Lactobacillus plantarum strain A3 (Tjmoutinho/Lactobacillus): Ubiquinone and other terpenoid-quinone biosynthesis
Organism: Lactiplantibacillus plantarum
7 reactions and 8 genes.
The model file names no subsystems; reactions are grouped by the subsystem or pathway that their identifiers have in BiGG, VMH, KEGG or MetaCyc, so a group may be only a fragment of its pathway.

1. L-Tyrosine:2-oxoglutarate aminotransferase (rxn00527_c), EC 2.6.1.1, 2.6.1.5, 2.6.1.57
   2-Oxoglutarate + L-Tyrosine <-> L-Glutamate + p-hydroxyphenylpyruvate  (cytosol)
   Genes: (1590_._339_._peg_._1318 or 1590_._339_._peg_._2832 or 1590_._339_._peg_._2977 or 1590_._339_._peg_._2978 or 1590_._339_._peg_._372 or 1590_._339_._peg_._78 or 1590_._339_._peg_._80) or 1590_._339_._peg_._2879

2. all-trans-octaprenyl-diphosphate:4-hydroxybenzoate 3-octaprenyltransferase (rxn03893_c), EC 2.5.1.-, 2.5.1.39
   4-Hydroxybenzoate + Farnesylfarnesylgeraniol -> PPi + H+ + 3-Octaprenyl-4-hydroxybenzoate  (cytosol)

3. 3-octaprenyl-4-hydroxybenzoate carboxy-lyase (rxn03393_c), EC 4.1.1.-
   H+ + 3-Octaprenyl-4-hydroxybenzoate -> CO2 + 2-Octaprenylphenol  (cytosol)

4. S-adenosyl-L-methionine:3-(all-trans-octaprenyl)benzene-1,2-diol 2-O-methyltransferase (rxn03395_c), EC 2.1.1.222
   S-Adenosyl-L-methionine + 2-Octaprenyl-6-hydroxyphenol -> S-Adenosyl-homocysteine + H+ + 2-Octaprenyl-6-methoxyphenol  (cytosol)

5. rxn03397_c, EC 2.1.1.201
   S-Adenosyl-L-methionine + 2-Octaprenyl-6-methoxy-1,4-benzoquinone -> S-Adenosyl-homocysteine + H+ + 2-Octaprenyl-3-methyl-6-methoxy-1,4-benzoquinone  (cytosol)

6. 2-Octaprenyl-3-methyl-6-methoxy-1,4-benzoquinone ,NADPH2:oxygen oxidoreductase (rxn04139_c), EC 1.14.13.-
   NADPH + O2 + H+ + 2-Octaprenyl-3-methyl-6-methoxy-1,4-benzoquinone -> H2O + NADP + 2-Octaprenyl-3-methyl-5-hydroxy-6-methoxy-1,4-benzoquinone  (cytosol)

7. 3-demethylubiquinone-9 3-o-methyltransferase (rxn11946_c), EC 2.1.1.64
   S-Adenosyl-L-methionine + 2-Octaprenyl-3-methyl-5-hydroxy-6-methoxy-1,4-benzoquinone -> S-Adenosyl-homocysteine + H+ + Ubiquinone-8  (cytosol)

Genes: 1590_._339_._peg_._1318, 1590_._339_._peg_._2832, 1590_._339_._peg_._2977, 1590_._339_._peg_._2978, 1590_._339_._peg_._372, 1590_._339_._peg_._78, 1590_._339_._peg_._80, 1590_._339_._peg_._2879